One subsystem of AGORA2 Streptococcus agalactiae CCUG 37742, a genome-scale metabolic model of Streptococcus agalactiae CCUG 37742, version 2.01: 5 reactions and 6 genes.

1. Alanyl Aminopeptidase (Cys-Gly), EC 3.4.11.1, 3.4.11.2, 3.4.11.23, 3.4.13.-, 3.4.13.18
   L-cysteinylglycine + H2O → L-cysteine + Glycine  (cytosol)
   Genes: (QOR44_RS04050 [WP_000631567.1] or SAG0065_RS112590) or SAG0065_RS121095

2. Gamma-Glutamylcysteine Synthetase, EC 6.3.2.2
   ATP + L-cysteine + L-glutamate → ADP + gamma-L-Glutamyl-L-cysteine + H+ + phosphate  (cytosol)
   Genes: SAG0065_RS116325

3. Glutathione Synthetase, EC 6.3.2.3
   ATP + gamma-L-Glutamyl-L-cysteine + Glycine → ADP + Reduced glutathione + H+ + phosphate  (cytosol)
   Genes: SAG0065_RS116325

4. glutathione disulfide reductase, EC 1.8.1.7
   2 Reduced glutathione + NADP+ ⇌ Oxidized glutathione + H+ + NADPH  (cytosol)
   Genes: SAG0065_RS118315

5. trypanothione:hydroperoxide oxidoreductase
   N1,N8-Bis(glutathionyl)spermidine + Hydroperoxide ⇌ H2O + ROH + Trypanothione disulfide  (cytosol)
   Genes: WP_000060540.1

Genes: QOR44_RS04050, SAG0065_RS112590, SAG0065_RS121095, SAG0065_RS116325, SAG0065_RS118315, WP_000060540.1

Subsystem: Glutathione metabolism